One subsystem of reduced_model_S15 (LewisLabUCSD/iCHO3K), a genome-scale metabolic model of an organism or community that the file does not name: 993 reactions and 212 genes (part 1 of 6).

- atp c10h12n5o13p3 [cytosol] + h2o [cytosol] + 11-deoxycortisol [cytosol] -> H+ [cytosol] + phosphate [cytosol] + adp c10h12n5o10p2 [cytosol] + 11-deoxycortisol [extracellular space]. Transport of 11-Deoxycortisol, Extracellular, encoded by Abcb1.
- atp c10h12n5o13p3 [cytosol] + h2o [cytosol] + 11-deoxycorticosterone [cytosol] -> H+ [cytosol] + phosphate [cytosol] + adp c10h12n5o10p2 [cytosol] + 11-deoxycorticosterone [extracellular space]. Transport of 11-Deoxycorticosterone, Extracellular, encoded by Abcb1.
- atp c10h12n5o13p3 [cytosol] + h2o [cytosol] + 12(S)-HPETE [cytosol] -> H+ [cytosol] + phosphate [cytosol] + adp c10h12n5o10p2 [cytosol] + 12(S)-HPETE [extracellular space]. Transport of 12-Hydroperoxyeicosa-5, 8, 10, 14-Tetraenoate, by FATP, encoded by Slc27a1 or Slc27a4.
- atp c10h12n5o13p3 [cytosol] + h2o [cytosol] + 17alpha-hydroxypregnenolone [cytosol] -> H+ [cytosol] + phosphate [cytosol] + adp c10h12n5o10p2 [cytosol] + 17alpha-hydroxypregnenolone [extracellular space]. Transport of 17Alpha-Hydroxypregnenolone, Extracellular, encoded by Abcb1.
- atp c10h12n5o13p3 [cytosol] + h2o [cytosol] + 17alpha-hydroxyprogesterone [cytosol] -> H+ [cytosol] + phosphate [cytosol] + adp c10h12n5o10p2 [cytosol] + 17alpha-hydroxyprogesterone [extracellular space]. Transport of 17Alpha-Hydroxyprogesterone, Extracellular, encoded by Abcb1.
- 1-alpha,25-dihydroxyvitamin d3 [extracellular space] -> 1-alpha,25-dihydroxyvitamin d3 [cytosol]. Transport As Vitamin D, encoded by Scarb1 or Cd36 or Npc1l1.
- atp c10h12n5o13p3 [cytosol] + h2o [cytosol] + 1 methylnicotinamide c7h9n2o [cytosol] -> H+ [cytosol] + phosphate [cytosol] + adp c10h12n5o10p2 [cytosol] + 1 methylnicotinamide c7h9n2o [extracellular space]. N1-Methylnicotinamide transport, encoded by Abcb1.
- H+ [cytosol] + 2-hydroxyphenylacetate [cytosol] <-> H+ [extracellular space] + 2-hydroxyphenylacetate [extracellular space]. 2-Hydroxyphenylacetate Proton Symport, Cytosol, encoded by Slc16a7 or Slc16a1 or Slc16a3 or Slc16a8 or Slc16a14.
- 3,4-dihydroxyphenylethyleneglycol [cytosol] <-> 3,4-dihydroxyphenylethyleneglycol [extracellular space]. 3,4-Dihydroxyphenylethyleneglycol transport (diffusion), no gene assigned.
- 3-Hydroxy-Adipate [cytosol] -> 3-Hydroxy-Adipate [extracellular space]. Transport of 3-Hydroxy-Adipate, Extracellular, no gene assigned.
- 4hdebrisoquine c [extracellular space] <-> 4hdebrisoquine c [cytosol]. xenobiotic transport, no gene assigned.
- trans 4 hydroxy l proline c5h9no3 [cytosol] + sodium [extracellular space] <-> sodium [cytosol] + trans 4 hydroxy l proline c5h9no3 [extracellular space]. exit of hydroxy-proline across the basolateral surface of enterocytes, encoded by Slc1a4.
- 4-methylpentanal [cytosol] <-> 4-methylpentanal [extracellular space]. 4-methylpentanal transport, no gene assigned.
- 4mtolbutamide c [extracellular space] <-> 4mtolbutamide c [cytosol]. xenobiotic transport, no gene assigned.
- atp c10h12n5o13p3 [cytosol] + h2o [cytosol] + 5alpha-dihydrotestosterone glucuronide [cytosol] -> H+ [cytosol] + phosphate [cytosol] + adp c10h12n5o10p2 [cytosol] + 5alpha-dihydrotestosterone glucuronide [extracellular space]. glucuronidated compound transport, encoded by Abcc1.
- atp c10h12n5o13p3 [cytosol] + h2o [cytosol] + 7-ketolithocholate [cytosol] -> H+ [cytosol] + phosphate [cytosol] + adp c10h12n5o10p2 [cytosol] + 7-ketolithocholate [extracellular space]. Transport of 7-Ketolithocholate, Active Transport, encoded by Abcb11 or Abcc3 or Abcc2.
- H+ [extracellular space] + 4-aminobutanoate [extracellular space] <-> H+ [cytosol] + 4-aminobutanoate [cytosol]. 4-aminobutyrate reversible transport in via proton symport, encoded by LOC100765800 or LOC100766093.
- acetyl-coa [cytosol] <-> acetyl-coa [Golgi apparatus]. acetyl-coa transport, encoded by Slc33a1.
- H+ [extracellular space] + Acetone [extracellular space] <-> H+ [cytosol] + Acetone [cytosol]. acetone transport via proton symport, encoded by Slc16a1 or Slc16a3 or Slc16a7.
- adenine [extracellular space] <-> adenine [cytosol]. adenine reversible transport, cytosol, encoded by Slc29a2 or LOC100754792.
- adenosine [extracellular space] <-> adenosine [cytosol]. adenosine facilated transport in cytosol, encoded by Slc29a2 or LOC100754792.
- atp c10h12n5o13p3 [cytosol] + h2o [cytosol] + 1-alkyl 2-lysoglycerol 3-phosphocholine [cytosol] -> H+ [cytosol] + phosphate [cytosol] + adp c10h12n5o10p2 [cytosol] + 1-alkyl 2-lysoglycerol 3-phosphocholine [extracellular space]. 1-Alkyl 2-Acylglycerol 3-Phosphocholine Transport, encoded by Abcb4 or Abca1 or Atp8b1 or Atp8b2 or Atp10a.
- aldstrn c [cytosol] <-> aldstrn c [extracellular space]. aldosterone transport, encoded by Abcb1.
- atp c10h12n5o13p3 [cytosol] + h2o [cytosol] + 5alpha-androstane-3,17-dione [cytosol] -> H+ [cytosol] + phosphate [cytosol] + adp c10h12n5o10p2 [cytosol] + 5alpha-androstane-3,17-dione [extracellular space]. Transport of 5Alpha-Androstane-3, 17-Dione, Extracellular, encoded by Abcb1.
- atp c10h12n5o13p3 [cytosol] + h2o [cytosol] + androst-4-ene-3,17-dione [cytosol] -> H+ [cytosol] + phosphate [cytosol] + adp c10h12n5o10p2 [cytosol] + androst-4-ene-3,17-dione [extracellular space]. Transport of Androst-4-Ene-3, 17-Dione, Extracellular, encoded by Abcb1.
- atp c10h12n5o13p3 [cytosol] + h2o [cytosol] + androsterone glucuronide [cytosol] -> H+ [cytosol] + phosphate [cytosol] + adp c10h12n5o10p2 [cytosol] + androsterone glucuronide [extracellular space]. glucuronidated compound transport, encoded by Abcc1 or Abcc2 or Abcc3.
- antipyrene c [extracellular space] <-> antipyrene c [cytosol]. xenobiotic transport, no gene assigned.
- aquacob(iii)alamin [extracellular space] -> aquacob(iii)alamin [cytosol]. Aquacob(III)alamin uptake, encoded by Mtrr.
- l-arabinose [extracellular space] <-> l-arabinose [cytosol]. L-arabinoase extracellular transport, encoded by Slc2a1.
- arachidic acid [extracellular space] <-> arachidic acid [cytosol]. fatty acid transport via diffusion, encoded by Slc27a1 or Slc27a4 or Cd36.
- l-ascorbate [extracellular space] + sodium [extracellular space] <-> l-ascorbate [cytosol] + sodium [cytosol]. L-ascorbate transport via proton symport, encoded by Slc23a2 or Slc23a1.
- atp c10h12n5o13p3 [cytosol] + h2o [cytosol] + 3 beta-alanine [cytosol] -> H+ [cytosol] + phosphate [cytosol] + adp c10h12n5o10p2 [cytosol] + 3 beta-alanine [extracellular space]. B-alanine secretion via secretory vesicle (ATP driven), encoded by Slc32a1.
- hyaluronan [extracellular space] -> hyaluronan [cytosol]. BiGGEx09, no gene assigned.
- atp c10h12n5o13p3 [cytosol] + h2o [cytosol] + bilirubin beta-diglucuronide [cytosol] -> H+ [cytosol] + phosphate [cytosol] + adp c10h12n5o10p2 [cytosol] + bilirubin beta-diglucuronide [extracellular space]. bilirubin beta-diglucuronide transport MDR, encoded by Abcc1 or Abcc2 or Abcc3.
- H+ [extracellular space] + biotin [extracellular space] <-> H+ [cytosol] + biotin [cytosol]. Biotin reversible transport via proton symport, encoded by Slc16a1.
- atp c10h12n5o13p3 [cytosol] + h2o [cytosol] + 2 sodium [extracellular space] + biotin [extracellular space] -> H+ [cytosol] + phosphate [cytosol] + adp c10h12n5o10p2 [cytosol] + 2 sodium [cytosol] + biotin [cytosol]. Biotin transport via sodium symport, encoded by Slc5a6.
- beta-tocopherol [extracellular space] -> beta-tocopherol [cytosol]. beta-Tocopherol (Vit. E) transport, encoded by Abca1 or Scarb1 or Ldlr.
- atp c10h12n5o13p3 [cytosol] + h2o [cytosol] + 5alpha-pregnane-3,20-dione [cytosol] -> H+ [cytosol] + phosphate [cytosol] + adp c10h12n5o10p2 [cytosol] + 5alpha-pregnane-3,20-dione [extracellular space]. Transport of 5Alpha-Pregnane-3, 20-Dione, Extracellular, encoded by Abcb1.
- atp c10h12n5o13p3 [cytosol] + h2o [cytosol] + lithocholate [cytosol] -> H+ [cytosol] + phosphate [cytosol] + adp c10h12n5o10p2 [cytosol] + lithocholate [extracellular space]. Transport of Lithocholate, Active Transport, encoded by Abcb11 or Abcc3 or Abcc2.
- sodium [cytosol] + lithocholate [cytosol] <-> sodium [extracellular space] + lithocholate [extracellular space]. Transport of Lithocholate, Sodium Symport, encoded by Slc10a1 or Slc10a2.
- atp c10h12n5o13p3 [cytosol] + h2o [cytosol] + deoxycholate [cytosol] -> H+ [cytosol] + phosphate [cytosol] + adp c10h12n5o10p2 [cytosol] + deoxycholate [extracellular space]. Transport of Deoxycholate, encoded by Abcb11 or Abcc3 or Abcc2.
- atp c10h12n5o13p3 [cytosol] + h2o [cytosol] + 2-methoxyestrone [cytosol] -> H+ [cytosol] + phosphate [cytosol] + adp c10h12n5o10p2 [cytosol] + 2-methoxyestrone [extracellular space]. Transport of 2-Methoxyestrone, Extracellular, encoded by Abcb1.
- atp c10h12n5o13p3 [cytosol] + h2o [cytosol] + 2-hydroxyestradiol-17beta [cytosol] -> H+ [cytosol] + phosphate [cytosol] + adp c10h12n5o10p2 [cytosol] + 2-hydroxyestradiol-17beta [extracellular space]. Transport of 2-Hydroxyestradiol-17Beta, Extracellular, encoded by Abcb1.
- atp c10h12n5o13p3 [cytosol] + h2o [cytosol] + 2-methoxyestradiol-17beta [cytosol] -> H+ [cytosol] + phosphate [cytosol] + adp c10h12n5o10p2 [cytosol] + 2-methoxyestradiol-17beta [extracellular space]. Transport of 2-Methoxyestradiol-17Beta, Extracellular, encoded by Abcb1.
- atp c10h12n5o13p3 [cytosol] + h2o [cytosol] + taurodeoxycholate [cytosol] -> H+ [cytosol] + phosphate [cytosol] + adp c10h12n5o10p2 [cytosol] + taurodeoxycholate [extracellular space]. Transport of Taurodeoxycholate, encoded by Abcb11 or Abcc3 or Abcc2.
- atp c10h12n5o13p3 [cytosol] + h2o [cytosol] + cholic acid-24glucuronide, ca-24g [cytosol] -> H+ [cytosol] + phosphate [cytosol] + adp c10h12n5o10p2 [cytosol] + cholic acid-24glucuronide, ca-24g [extracellular space]. Glucuronidated bile acid excretion (CA-24G), encoded by Abcc3 or Abcc3 or Abcc3 or Abcc2 or Abcg2.
- atp c10h12n5o13p3 [cytosol] + h2o [cytosol] + camp c10h11n5o6p [cytosol] -> H+ [cytosol] + phosphate [cytosol] + adp c10h12n5o10p2 [cytosol] + camp c10h11n5o6p [extracellular space]. cAMP transport (ATP-dependent), encoded by Abcc4 or Abcc5.
- atp c10h12n5o13p3 [cytosol] + h2o [cytosol] + chenodeoxycholic acid-24glucuronide, cdca-24g [cytosol] -> H+ [cytosol] + phosphate [cytosol] + adp c10h12n5o10p2 [cytosol] + chenodeoxycholic acid-24glucuronide, cdca-24g [extracellular space]. Glucuronidated bile acid excretion (CDCA-24G), encoded by Abcc3 or Abcb11 or Abcc2 or Abcg2.
- atp c10h12n5o13p3 [cytosol] + h2o [cytosol] + chenodeoxycholic acid-3glucuronide, cdca-3g [cytosol] -> H+ [cytosol] + phosphate [cytosol] + adp c10h12n5o10p2 [cytosol] + chenodeoxycholic acid-3glucuronide, cdca-3g [extracellular space]. Glucuronidated bile acid excretion (CDCA-3G), encoded by Abcc3 or Abcb11 or Abcc2 or Abcg2.
- atp c10h12n5o13p3 [cytosol] + h2o [cytosol] + 17alpha-hydroxypregnenolone sulfate [cytosol] -> H+ [cytosol] + phosphate [cytosol] + adp c10h12n5o10p2 [cytosol] + 17alpha-hydroxypregnenolone sulfate [extracellular space]. Transport of 17Alpha-Hydroxypregnenolone Sulfate, Extracellular, encoded by Abcb1.
- atp c10h12n5o13p3 [cytosol] + h2o [cytosol] + 11-Dehydro-thromboxane B2 [cytosol] -> H+ [cytosol] + phosphate [cytosol] + adp c10h12n5o10p2 [cytosol] + 11-Dehydro-thromboxane B2 [extracellular space]. Transport (ATP-Dependent) into Extracellular Space, encoded by Abcc4 or Abcc1.
- atp c10h12n5o13p3 [cytosol] + h2o [cytosol] + 5alpha-androstane-3alpha,17beta-diol [cytosol] -> H+ [cytosol] + phosphate [cytosol] + adp c10h12n5o10p2 [cytosol] + 5alpha-androstane-3alpha,17beta-diol [extracellular space]. Transport of 5Alpha-Androstane-3Alpha, 17Beta-Diol, Extracellular, encoded by Abcb1.
- atp c10h12n5o13p3 [cytosol] + h2o [cytosol] + allopregnanolone [cytosol] -> H+ [cytosol] + phosphate [cytosol] + adp c10h12n5o10p2 [cytosol] + allopregnanolone [extracellular space]. Transport of Allopregnanolone, Extracellular, encoded by Abcb1.
- atp c10h12n5o13p3 [cytosol] + h2o [cytosol] + 11-cis-eicosenoate [extracellular space] -> H+ [cytosol] + phosphate [cytosol] + adp c10h12n5o10p2 [cytosol] + 11-cis-eicosenoate [cytosol]. Transport of 11-Cis-Eicosenoate, Active, encoded by Slc27a1 or Slc27a2 or Slc27a3 or Slc27a4 or Slc27a5 or Slc27a6.
- 11-cis-eicosenoate [extracellular space] <-> 11-cis-eicosenoate [cytosol]. HMR 0292, encoded by Slc27a6 or Fabp3 or Slc27a1 or Cd36 or Slc27a3 or LOC100754451 or Fabp1 or Fabp7 or Fabp5 or Slc27a4 or Fabp6 or Fabp4 or Fabp12 or Fabp9.
- 7,8-dihydrobiopterin [extracellular space] <-> 7,8-dihydrobiopterin [cytosol]. Transport by Ent1/Ent2 into Extracellular Space, encoded by Slc29a2 or LOC100754792.
- atp c10h12n5o13p3 [cytosol] + h2o [cytosol] + 5-s-glutathionyl-dopamine [cytosol] -> H+ [cytosol] + phosphate [cytosol] + adp c10h12n5o10p2 [cytosol] + 5-s-glutathionyl-dopamine [extracellular space]. Transport of 5-S-Glutathionyl-Dopamine, encoded by Ralbp1 or Abcc1.
- atp c10h12n5o13p3 [cytosol] + h2o [cytosol] + 5-s-glutathionyl-l-dopa [cytosol] -> H+ [cytosol] + phosphate [cytosol] + adp c10h12n5o10p2 [cytosol] + 5-s-glutathionyl-l-dopa [extracellular space]. Transport of 5-S-Glutathionyl-L-Dopa, encoded by Ralbp1 or Abcc1.
- atp c10h12n5o13p3 [cytosol] + h2o [cytosol] + 21-hydroxyallopregnanolone [cytosol] -> H+ [cytosol] + phosphate [cytosol] + adp c10h12n5o10p2 [cytosol] + 21-hydroxyallopregnanolone [extracellular space]. Transport of 21-Hydroxyallopregnanolone, Extracellular, encoded by Abcb1.
- atp c10h12n5o13p3 [cytosol] + h2o [cytosol] + 5-hepe; 5-hydroxyeicosapentaenoate [cytosol] -> H+ [cytosol] + phosphate [cytosol] + adp c10h12n5o10p2 [cytosol] + (+-)-5-hydroxy-6e,8z,11z,14z,17z-eicosapentaenoic acid [extracellular space]. Transport (ATP-Dependent) into Extracellular Space, encoded by Abcc4 or Abcc1.
- atp c10h12n5o13p3 [cytosol] + h2o [cytosol] + 18r-hepe [cytosol] -> H+ [cytosol] + phosphate [cytosol] + adp c10h12n5o10p2 [cytosol] + 18r-hydroxy-5z,8z,11z,14z,16e-eicosapentaenoic acid [extracellular space]. Transport (ATP-Dependent) into Extracellular Space, encoded by Abcc4 or Abcc1.
- atp c10h12n5o13p3 [cytosol] + h2o [cytosol] + 5,15-dihete [cytosol] -> H+ [cytosol] + phosphate [cytosol] + adp c10h12n5o10p2 [cytosol] + 5,15-dihete [extracellular space]. Transport (ATP-Dependent) into Extracellular Space, encoded by Abcc4 or Abcc1.
- atp c10h12n5o13p3 [cytosol] + h2o [cytosol] + 3',5'-cyclic gmp [cytosol] -> H+ [cytosol] + phosphate [cytosol] + adp c10h12n5o10p2 [cytosol] + 3',5'-cyclic gmp [extracellular space]. cGMP transport (ATP-dependent), encoded by Abcc4 or Abcc5.
- atp c10h12n5o13p3 [cytosol] + h2o [cytosol] + cholate c [cytosol] -> H+ [cytosol] + phosphate [cytosol] + adp c10h12n5o10p2 [cytosol] + cholate c [extracellular space]. ABC bile acid transporter, encoded by Abcc3 or Abcb11.
- h2o + cholesterol ester -> H+ + chsterol c + rtotal c in the extracellular space. hydrolysis of cholesterol ester by cholesterol esterase (EC 3.1.1.13), encoded by Lipa.
- H+ [cytosol] + choline c5h14no [extracellular space] <-> H+ [extracellular space] + choline c5h14no [cytosol]. Choline uniport, encoded by Slc22a2 or Slc44a2.
- 2 sodium [extracellular space] + citrate [extracellular space] <-> citrate [cytosol] + 2 sodium [cytosol]. citrate transport via sodium symport, encoded by Slc13a2.
- carbon monoxide [cytosol] <-> carbon monoxide [extracellular space]. CO transporter via diffusion, no gene assigned.
- coumarin; 2h-1-benzopyran-2-one [extracellular space] <-> coumarin; 2h-1-benzopyran-2-one [cytosol]. xenobiotic transport, encoded by Slco3a1.
- chondroitin sulfate a (galnac4s-glca) proteoglycan [Golgi apparatus] -> chondroitin sulfate a (galnac4s-glca) proteoglycan [extracellular space]. chondroitin sulfate A transport, golgi to extracellular, no gene assigned.
- chondroitin sulfate b / dermatan sulfate (idoa2s-galnac4s) proteoglycan [Golgi apparatus] -> chondroitin sulfate b / dermatan sulfate (idoa2s-galnac4s) proteoglycan [extracellular space]. chondroitin sulfate B transport, golgi to extracellular, no gene assigned.
- chondroitin sulfate c (galnac6s-glca) proteoglycan [Golgi apparatus] -> chondroitin sulfate c (galnac6s-glca) proteoglycan [extracellular space]. chondroitin sulfate C transport, golgi to extracellular, no gene assigned.
- chondroitin sulfate d (glcnac6s-glca2s) proteoglycan [Golgi apparatus] -> chondroitin sulfate d (glcnac6s-glca2s) proteoglycan [extracellular space]. chondroitin sulfate D transport, golgi to extracellular, no gene assigned.
- chondroitin sulfate e (galnac4,6dis-glca) proteoglycan [Golgi apparatus] -> chondroitin sulfate e (galnac4,6dis-glca) proteoglycan [extracellular space]. chondroitin sulfate E transport, golgi to extracellular, no gene assigned.
- hydrogen cyanide [extracellular space] <-> hydrogen cyanide [cytosol]. Cyanide transport via diffusion (extracellular to cytosol), no gene assigned.
- cytidine [extracellular space] <-> cytidine [cytosol]. cytidine facilated transport in cytosol, encoded by Slc29a2 or LOC100754792.
- deoxyadenosine [extracellular space] <-> deoxyadenosine [cytosol]. deoxyadenosine transport via diffusion, encoded by Slc29a2.
- atp c10h12n5o13p3 [cytosol] + h2o [cytosol] + deoxycholic acid-24glucuronide, cda-24g [cytosol] -> H+ [cytosol] + phosphate [cytosol] + adp c10h12n5o10p2 [cytosol] + deoxycholic acid-24glucuronide, cda-24g [extracellular space]. Glucuronidated bile acid excretion (DCA-24g), encoded by Abcc3 or Abcb11 or Abcc2 or Abcg2.
- atp c10h12n5o13p3 [cytosol] + h2o [cytosol] + deoxycholic acid-3glucuronide, cda-3g [cytosol] -> H+ [cytosol] + phosphate [cytosol] + adp c10h12n5o10p2 [cytosol] + deoxycholic acid-3glucuronide, cda-3g [extracellular space]. Glucuronidated bile acid excretion (DCA-3G), encoded by Abcc3 or Abcb11 or Abcc2 or Abcg2.
- debrisoquine c [extracellular space] <-> debrisoquine c [cytosol]. debrisoquine uniport, encoded by Slc22a2.
- dehydroascorbate [extracellular space] <-> dehydroascorbate [cytosol]. dehydroascorbate transport (uniport), encoded by LOC100770570 or Slc2a1.
- atp c10h12n5o13p3 [cytosol] + h2o [cytosol] + 3alpha,7alpha-dihydroxy-5beta-cholestanate [cytosol] -> H+ [cytosol] + phosphate [cytosol] + adp c10h12n5o10p2 [cytosol] + 3alpha,7alpha-dihydroxy-5beta-cholestanate [extracellular space]. Transport of 3Alpha, 7Alpha-Dihydroxy-5Beta-Cholestanate, Active Transport, encoded by Abcc3 or Abcb11.
- atp c10h12n5o13p3 [cytosol] + h2o [cytosol] + digalactosylceramidesulfate [cytosol] -> H+ [cytosol] + phosphate [cytosol] + adp c10h12n5o10p2 [cytosol] + digalactosylceramidesulfate [extracellular space]. Extracellular Transport of Digalactosylceramidesulfate, Active Transport, encoded by Abcb1 or Abcc1.
- deoxyinosine [extracellular space] <-> deoxyinosine [cytosol]. deoxyinosine transport via diffusion, encoded by Slc29a2.
- dmantipyrine c [extracellular space] <-> dmantipyrine c [cytosol]. xenobiotic transport, no gene assigned.
- H+ [extracellular space] + (r)-lactate [extracellular space] <-> H+ [cytosol] + (r)-lactate [cytosol]. D-lactate transport via proton symport, encoded by Slc16a7 or Slc16a8 or Slc16a1 or Slc16a3.
- 2,6 dimethylheptanoyl carnitine [cytosol] <-> 2,6 dimethylheptanoyl carnitine [extracellular space]. 2,6 dimethylheptanoyl carnitine transport, no gene assigned.
- 13z)-13-docosenoic acid [extracellular space] <-> 13z)-13-docosenoic acid [cytosol]. fatty acid transport via diffusion, encoded by Slc27a1 or Slc27a2 or Slc27a3 or Slc27a4 or Slc27a5 or Slc27a6.
- atp c10h12n5o13p3 [cytosol] + h2o [cytosol] + dopamine-3-o-glucuronide [cytosol] -> H+ [cytosol] + phosphate [cytosol] + adp c10h12n5o10p2 [cytosol] + dopamine-3-o-glucuronide [extracellular space]. Dopamine 3-O-Glucuronide Transport, encoded by Abcc1 or Abcc10.
- atp c10h12n5o13p3 [cytosol] + h2o [cytosol] + dopamine-4-o-glucuronide [cytosol] -> H+ [cytosol] + phosphate [cytosol] + adp c10h12n5o10p2 [cytosol] + dopamine-4-o-glucuronide [extracellular space]. Dopamine 4-O-Glucuronide Transport, encoded by Abcc1 or Abcc10.
- atp c10h12n5o13p3 [cytosol] + h2o [cytosol] + 16alpha-hydroxydehydroepiandrosterone [cytosol] -> H+ [cytosol] + phosphate [cytosol] + adp c10h12n5o10p2 [cytosol] + 16alpha-hydroxydehydroepiandrosterone [extracellular space]. Transport of 16Alpha-Hydroxydehydroepiandrosterone, Extracellular, encoded by Abcb1.
- hydroxylated ebastine [extracellular space] <-> hydroxylated ebastine [cytosol]. xenobiotic transport, encoded by Abcb1.
- ebastine c [extracellular space] <-> ebastine c [cytosol]. xenobiotic transport, encoded by Abcb1.
- (5z,9e,14z)-(8xi,11r,12s)-11,12-epoxy-8-hydroxyicosa-5,9,14-trienoate [cytosol] <-> (5z,9e,14z)-(8xi,11r,12s)-11,12-epoxy-8-hydroxyicosa-5,9,14-trienoate [extracellular space]. EDRxns036, encoded by Slc27a1.
- atp c10h12n5o13p3 [cytosol] + h2o [cytosol] + 16-glucuronide-estriol [cytosol] -> H+ [cytosol] + phosphate [cytosol] + adp c10h12n5o10p2 [cytosol] + 16-glucuronide-estriol [extracellular space]. glucuronidated compound transport, encoded by Abcc1 or Abcc10.
- atp c10h12n5o13p3 [cytosol] + h2o [cytosol] + estrone 3-glucosiduronic acid [cytosol] -> H+ [cytosol] + phosphate [cytosol] + adp c10h12n5o10p2 [cytosol] + estrone 3-glucosiduronic acid [extracellular space]. ABC transporter, encoded by Abcc3.
- ethanol [extracellular space] <-> ethanol [cytosol]. ethanol reversible transport, no gene assigned.
- sodium [cytosol] + hexadecanoate (n-c16:0) [cytosol] <-> sodium [extracellular space] + hexadecanoate (n-c16:0) [extracellular space]. fatty acid electroneutral transport, encoded by Slc27a3 or Slc27a4 or Slc27a1 or Slc27a2 or Slc27a5 or Slc27a6.
- sodium [cytosol] + octadecenoate (n-c18:1) [cytosol] <-> sodium [extracellular space] + octadecenoate (n-c18:1) [extracellular space]. fatty acid electroneutral transport, encoded by Slc27a3 or Slc27a4 or Slc27a1 or Slc27a2 or Slc27a5 or Slc27a6.
- sodium [cytosol] + octadecanoate (n-c18:0) [cytosol] <-> sodium [extracellular space] + octadecanoate (n-c18:0) [extracellular space]. fatty acid electroneutral transport, encoded by Slc27a3 or Slc27a4 or Slc27a1 or Slc27a2 or Slc27a5 or Slc27a6.
- sodium [cytosol] + adrenic acid [cytosol] <-> sodium [extracellular space] + adrenic acid [extracellular space]. fatty acid electroneutral transport, encoded by Slc27a3 or Slc27a4 or Slc27a1 or Slc27a2 or Slc27a5 or Slc27a6.
- sodium [cytosol] + cervonic acid, c22:6 n-3 [cytosol] <-> sodium [extracellular space] + cervonic acid, c22:6 n-3 [extracellular space]. fatty acid electroneutral transport, encoded by Slc27a3 or Slc27a4 or Slc27a1 or Slc27a2 or Slc27a5 or Slc27a6.
- sodium [cytosol] + lignoceric acid [cytosol] <-> sodium [extracellular space] + lignoceric acid [extracellular space]. fatty acid electroneutral transport, encoded by Slc27a3 or Slc27a4 or Slc27a1 or Slc27a2 or Slc27a5 or Slc27a6.
- atp c10h12n5o13p3 [cytosol] + CoA [cytosol] + lignoceric acid [extracellular space] -> amp c10h12n5o7p [cytosol] + diphosphate [cytosol] + Lignoceroyl coenzyme A [cytosol]. Lignocerate Transport by FATP, encoded by Slc27a1 or Slc27a2.
- H+ [extracellular space] + iron (fe2+) [extracellular space] -> H+ [cytosol] + iron (fe2+) [cytosol]. uptake of food iron by DMT1 transporter, encoded by Slc11a2.
- h2o + fmn c17h19n4o9p -> phosphate + riboflavin c17h20n4o6 in the extracellular space. FMNALKPle, encoded by Acp1 or LOC100751774.
- atp c10h12n5o13p3 [cytosol] + h2o [cytosol] + riboflavin c17h20n4o6 [extracellular space] -> H+ [cytosol] + phosphate [cytosol] + adp c10h12n5o10p2 [cytosol] + riboflavin c17h20n4o6 [cytosol]. riboflavin transport (ATP dependent), encoded by Slc52a3.
- H+ [extracellular space] + riboflavin c17h20n4o6 [extracellular space] -> H+ [cytosol] + riboflavin c17h20n4o6 [cytosol]. riboflavin transport inout via proton symport, encoded by Slc52a2 or Slc52a3.
- iv3-a-neuac,iii3-a-fuc-nlc4cer [extracellular space] <-> iv3-a-neuac,iii3-a-fuc-nlc4cer [cytosol]. blood group intracellular transport, no gene assigned.
- iv3-a-neu5ac,iii4-a-fuc-lc4cer [extracellular space] <-> iv3-a-neu5ac,iii4-a-fuc-lc4cer [cytosol]. blood group intracellular transport, no gene assigned.
- (gal)4 (glc)1 (glcnac)3 (lfuc)3 (cer)1 (13 - 14) [extracellular space] <-> (gal)4 (glc)1 (glcnac)3 (lfuc)3 (cer)1 (13 - 14) [cytosol]. blood group intracellular transport, no gene assigned.
- gal-glcnac-gal globoside [cytosol] <-> gal-glcnac-gal globoside [extracellular space]. galacglcgalgbside hs transport, no gene assigned.
- (gal)4 (glc)1 (glcnac)2 (lfuc)1 (cer)1 (14) [extracellular space] <-> (gal)4 (glc)1 (glcnac)2 (lfuc)1 (cer)1 (14) [cytosol]. blood group intracellular transport, no gene assigned.
- d-galactose [extracellular space] <-> d-galactose [cytosol]. galactose transport (uniport), encoded by Slc2a1 or Slc2a2 or LOC100770570 or Slc2a8 or Slc2a10.
- galactitol [cytosol] <-> galactitol [extracellular space]. Transport of Galactitol, no gene assigned.
- d-glucosamine [extracellular space] <-> d-glucosamine [cytosol]. glucosamine transport (uniport), encoded by Slc2a1 or Slc2a2 or Slc2a4.
- d-glucose [extracellular space] -> d-glucose [cytosol]. glucose transport (uniport), cytosolic, encoded by Slc2a1 or Slc2a2 or LOC100770570 or Slc2a4 or Slc2a6 or LOC100773299 or Slc2a8 or Slc2a9 or Slc2a10 or Slc2a12.
- H+ [extracellular space] + d-glucose [extracellular space] <-> H+ [cytosol] + d-glucose [cytosol]. glucose transport in via proton symport, cytosolic, encoded by LOC100750542.
- sodium [extracellular space] + glycine betaine [extracellular space] <-> glycine betaine [cytosol] + sodium [cytosol]. Betaine transport (sodium symport) (1:1), encoded by LOC100755796.
- (s)-glycerate [cytosol] -> (s)-glycerate [extracellular space]. L-glycerate export, no gene assigned.
- gq1balpha [cytosol] <-> gq1balpha [extracellular space]. gq1balpha hs transport, no gene assigned.
- guanosine [extracellular space] <-> guanosine [cytosol]. guanosine facilated transport in cytosol, encoded by Slc29a2 or LOC100754792.
- guanine [extracellular space] <-> guanine [cytosol]. Guanine transport, encoded by Slc29a2 or LOC100754792.
- atp c10h12n5o13p3 [cytosol] + h2o [cytosol] + hyocholic acid-24glucuronide, hca-24g [cytosol] -> H+ [cytosol] + phosphate [cytosol] + adp c10h12n5o10p2 [cytosol] + hyocholic acid-24glucuronide, hca-24g [extracellular space]. Glucuronidated bile acid excretion (HCA-24G), encoded by Abcc3 or Abcb11 or Abcc2 or Abcg2.
- atp c10h12n5o13p3 [cytosol] + h2o [cytosol] + hyocholic acid-6glucuronide, hca-6g [cytosol] -> H+ [cytosol] + phosphate [cytosol] + adp c10h12n5o10p2 [cytosol] + hyocholic acid-6glucuronide, hca-6g [extracellular space]. Glucuronidated bile acid excretion (HCA-6G), encoded by Abcc3 or Abcb11 or Abcc2 or Abcg2.
- umbelliferone; 7-hydroxy-2h-1-benzopyran-2-one [extracellular space] <-> umbelliferone; 7-hydroxy-2h-1-benzopyran-2-one [cytosol]. xenobiotic transport, no gene assigned.
- atp c10h12n5o13p3 [cytosol] + h2o [cytosol] + hyodeoxycholic acid-24glucuronide, hdca-24g [cytosol] -> H+ [cytosol] + phosphate [cytosol] + adp c10h12n5o10p2 [cytosol] + hyodeoxycholic acid-24glucuronide, hdca-24g [extracellular space]. Glucuronidated bile acid excretion (HDCA-24G), encoded by Abcc3 or Abcb11 or Abcc2 or Abcg2.
- hyodeoxycholic acid-24glucuronide, hdca-24g [cytosol] <-> hyodeoxycholic acid-24glucuronide, hdca-24g [endoplasmic reticulum]. Glucuronidated Compound Transport (HDCA-24G), no gene assigned.
- atp c10h12n5o13p3 [cytosol] + h2o [cytosol] + hyodeoxycholic acid-6glucuronide, hdca-6g [cytosol] -> H+ [cytosol] + phosphate [cytosol] + adp c10h12n5o10p2 [cytosol] + hyodeoxycholic acid-6glucuronide, hdca-6g [extracellular space]. Glucuronidated bile acid excretion (HDCA-6G), encoded by Abcc3 or Abcb11 or Abcc2 or Abcg2.
- atp c10h12n5o13p3 [cytosol] + h2o [cytosol] + vaccenic acid [cytosol] -> H+ [cytosol] + phosphate [cytosol] + adp c10h12n5o10p2 [cytosol] + vaccenic acid [extracellular space]. HMR 0261, encoded by Abca1.
- atp c10h12n5o13p3 [cytosol] + h2o [cytosol] + behenate, docosanoate [cytosol] -> H+ [cytosol] + phosphate [cytosol] + adp c10h12n5o10p2 [cytosol] + behenate, docosanoate [extracellular space]. HMR 0317, encoded by Abca1.
- atp c10h12n5o13p3 [cytosol] + h2o [cytosol] + adrenic acid [cytosol] -> H+ [cytosol] + phosphate [cytosol] + adp c10h12n5o10p2 [cytosol] + adrenic acid [extracellular space]. HMR 0415, encoded by Abca1.
- d-glucosyl-n-acylsphingosine [cytosol] <-> d-glucosyl-n-acylsphingosine [extracellular space]. HMR 0770, encoded by Gltp.
- h2o [endoplasmic reticulum] + atp c10h12n5o13p3 [endoplasmic reticulum] + bilirubin monoglucuronide [endoplasmic reticulum] -> H+ [endoplasmic reticulum] + adp c10h12n5o10p2 [endoplasmic reticulum] + phosphate [endoplasmic reticulum] + bilirubin monoglucuronide [extracellular space]. HMR 1897, encoded by Abcc2 or Abcc1.
- 2 sodium [extracellular space] + bilirubin monoglucuronide [extracellular space] -> 2 sodium [cytosol] + bilirubin monoglucuronide [cytosol]. Glycoside-Pentoside-Hexuronide (GPH):Cation Symporter TCDB:2.A.28.1.1, no gene assigned.
- atp c10h12n5o13p3 [cytosol] + h2o [cytosol] + bilirubin monoglucuronide [cytosol] -> H+ [cytosol] + phosphate [cytosol] + adp c10h12n5o10p2 [cytosol] + bilirubin monoglucuronide [extracellular space]. ATP-binding Cassette (ABC) TCDB:3.A.1.208.2, encoded by Abcc2 or Abcc1.
- d-serine [extracellular space] -> d-serine [cytosol]. HMR 9191, encoded by Slc7a10 or Slc3a2.
- l-glutamine [cytosol] + d-serine [extracellular space] <-> d-serine [cytosol] + l-glutamine [extracellular space]. D-Serine/Glutamine reversible exchange, encoded by Slc3a2 and Slc7a10.
- l-alanine [cytosol] + sodium [extracellular space] + l-glutamine [extracellular space] -> l-glutamine [cytosol] + sodium [cytosol] + l-alanine [extracellular space]. L-alanine/L-glutamine Na-dependent exchange (Gln-L in), encoded by Slc1a5.
- l-asparagine [cytosol] + sodium [extracellular space] + l-alanine [extracellular space] -> l-alanine [cytosol] + sodium [cytosol] + l-asparagine [extracellular space]. L-alanine/L-asparagine Na-dependent exchange (Ala-L in), encoded by Slc1a5.
- l-alanine [cytosol] + sodium [extracellular space] + l-asparagine [extracellular space] -> l-asparagine [cytosol] + sodium [cytosol] + l-alanine [extracellular space]. L-alanine/L-asparagine Na-dependent exchange (Asn-L in), encoded by Slc1a5.
- l-cysteine [cytosol] + sodium [extracellular space] + l-alanine [extracellular space] -> l-alanine [cytosol] + l-cysteine [extracellular space] + sodium [cytosol]. L-alanine/L-cysteine Na-dependent exchange (Ala-L in), encoded by Slc1a4 or Slc1a5.
- l-alanine [cytosol] + l-cysteine [extracellular space] + sodium [extracellular space] -> l-cysteine [cytosol] + sodium [cytosol] + l-alanine [extracellular space]. L-alanine/L-cysteine Na-dependent exchange (Cys-L in), encoded by Slc1a5.
- l-glutamine [cytosol] + sodium [extracellular space] + l-alanine [extracellular space] -> l-alanine [cytosol] + sodium [cytosol] + l-glutamine [extracellular space]. L-alanine/L-glutamine Na-dependent exchange (Ala-L in), encoded by Slc1a5.
- l-alanine [cytosol] + sodium [extracellular space] + l-serine [extracellular space] -> l-serine [cytosol] + sodium [cytosol] + l-alanine [extracellular space]. L-alanine/L-serine Na-dependent exchange (Ser-L in), encoded by Slc1a5.
- l-serine [cytosol] + sodium [extracellular space] + l-alanine [extracellular space] -> l-alanine [cytosol] + sodium [cytosol] + l-serine [extracellular space]. L-alanine/L-serine Na-dependent exchange (Ala-L in), encoded by Slc1a5.
- l-alanine [cytosol] + sodium [extracellular space] + l-threonine [extracellular space] -> l-threonine [cytosol] + sodium [cytosol] + l-alanine [extracellular space]. L-alanine/L-threonine Na-dependent exchange (Thr-L in), encoded by Slc1a5.
- sodium [extracellular space] + l-alanine [extracellular space] -> l-alanine [cytosol] + sodium [cytosol]. Alanine-Sodium symporter, encoded by Slc38a1 or Slc38a2 or Slc38a4.
- l-methionine [cytosol] + l-alanine [extracellular space] <-> l-alanine [cytosol] + l-methionine [extracellular space]. Amino Acid-Polyamine-Organocation (APC) TCDB:2.A.3.8.1, encoded by Slc3a2 and Slc7a10.
- l-tryptophan [cytosol] + l-alanine [extracellular space] <-> l-alanine [cytosol] + l-tryptophan [extracellular space]. Amino Acid-Polyamine-Organocation (APC) TCDB:2.A.3.8.1, encoded by Slc7a5.
- l-tyrosine [cytosol] + l-alanine [extracellular space] <-> l-alanine [cytosol] + l-tyrosine [extracellular space]. Amino Acid-Polyamine-Organocation (APC) TCDB:2.A.3.8.1, encoded by Slc7a5.
- l-cysteine [cytosol] + l-alanine [extracellular space] <-> l-alanine [cytosol] + l-cysteine [extracellular space]. Amino Acid-Polyamine-Organocation (APC) TCDB:2.A.3.8.1, encoded by Slc3a2 and Slc7a10.
- l-leucine [cytosol] + l-alanine [extracellular space] <-> l-alanine [cytosol] + l-leucine [extracellular space]. Amino Acid-Polyamine-Organocation (APC) TCDB:2.A.3.8.1, encoded by Slc7a5.
- l-proline [cytosol] + l-alanine [extracellular space] <-> l-alanine [cytosol] + l-proline [extracellular space]. Amino Acid-Polyamine-Organocation (APC) TCDB:2.A.3.8.1, encoded by Slc7a5.
- l-asparagine [cytosol] + l-alanine [extracellular space] <-> l-alanine [cytosol] + l-asparagine [extracellular space]. Amino Acid-Polyamine-Organocation (APC) TCDB:2.A.3.8.1, encoded by Slc7a5.
- l-homoserine [cytosol] + l-alanine [extracellular space] <-> l-alanine [cytosol] + l-homoserine [extracellular space]. Amino Acid-Polyamine-Organocation (APC) TCDB:2.A.3.8.1, encoded by Slc7a5.
- l-isoleucine [cytosol] + l-alanine [extracellular space] <-> l-alanine [cytosol] + l-isoleucine [extracellular space]. Amino Acid-Polyamine-Organocation (APC) TCDB:2.A.3.8.1, encoded by Slc7a5.
- l-alanine [cytosol] + sodium [extracellular space] + l-methionine [extracellular space] -> l-methionine [cytosol] + sodium [cytosol] + l-alanine [extracellular space]. Y+LAT2 Utilized transport, encoded by Slc7a6 and Slc3a2.
- l-threonine [cytosol] + sodium [extracellular space] + l-alanine [extracellular space] -> l-alanine [cytosol] + sodium [cytosol] + l-threonine [extracellular space]. L-alanine/L-threonine Na-dependent exchange (Ala-L in), encoded by Slc1a5.
- l-alanine [cytosol] + sodium [extracellular space] + l-tryptophan [extracellular space] -> l-tryptophan [cytosol] + sodium [cytosol] + l-alanine [extracellular space]. Y+LAT2 Utilized transport, encoded by Slc7a6 and Slc3a2.
- l-methionine [cytosol] + sodium [extracellular space] + l-alanine [extracellular space] -> l-alanine [cytosol] + sodium [cytosol] + l-methionine [extracellular space]. Y+LAT2 Utilized transport, encoded by Slc7a6 and Slc3a2.
- l-alanine [cytosol] + sodium [extracellular space] + l-phenylalanine [extracellular space] -> l-phenylalanine [cytosol] + sodium [cytosol] + l-alanine [extracellular space]. Y+LAT2 Utilized transport, encoded by Slc7a6 and Slc3a2.
- l-tryptophan [cytosol] + sodium [extracellular space] + l-alanine [extracellular space] -> l-alanine [cytosol] + sodium [cytosol] + l-tryptophan [extracellular space]. Y+LAT2 Utilized transport, encoded by Slc7a6 and Slc3a2.
- l-alanine [cytosol] + sodium [extracellular space] + l-tyrosine [extracellular space] -> l-tyrosine [cytosol] + sodium [cytosol] + l-alanine [extracellular space]. Y+LAT2 Utilized transport, encoded by Slc7a6 and Slc3a2.
- l-phenylalanine [cytosol] + sodium [extracellular space] + l-alanine [extracellular space] -> l-alanine [cytosol] + sodium [cytosol] + l-phenylalanine [extracellular space]. Y+LAT2 Utilized transport, encoded by Slc7a6 and Slc3a2.
- l-alanine [cytosol] + l-leucine [extracellular space] + sodium [extracellular space] -> l-leucine [cytosol] + sodium [cytosol] + l-alanine [extracellular space]. Y+LAT2 Utilized transport, encoded by Slc7a6 and Slc3a2.
- l-tyrosine [cytosol] + sodium [extracellular space] + l-alanine [extracellular space] -> l-alanine [cytosol] + sodium [cytosol] + l-tyrosine [extracellular space]. Y+LAT2 Utilized transport, encoded by Slc7a6 and Slc3a2.
- l-alanine [cytosol] + sodium [extracellular space] + l-proline [extracellular space] -> l-proline [cytosol] + sodium [cytosol] + l-alanine [extracellular space]. Y+LAT2 Utilized transport, encoded by Slc7a6 and Slc3a2.
- l-leucine [cytosol] + sodium [extracellular space] + l-alanine [extracellular space] -> l-alanine [cytosol] + l-leucine [extracellular space] + sodium [cytosol]. Y+LAT2 Utilized transport, encoded by Slc7a6 and Slc3a2.
- l-alanine [cytosol] + sodium [extracellular space] + l-valine [extracellular space] -> l-valine [cytosol] + sodium [cytosol] + l-alanine [extracellular space]. Y+LAT2 Utilized transport, encoded by Slc7a6 and Slc3a2.
- l-proline [cytosol] + sodium [extracellular space] + l-alanine [extracellular space] -> l-alanine [cytosol] + sodium [cytosol] + l-proline [extracellular space]. Y+LAT2 Utilized transport, encoded by Slc7a6 and Slc3a2.
- l-alanine [cytosol] + sodium [extracellular space] + l-homoserine [extracellular space] -> l-homoserine [cytosol] + sodium [cytosol] + l-alanine [extracellular space]. Y+LAT2 Utilized transport, encoded by Slc7a6 and Slc3a2.
- l-valine [cytosol] + sodium [extracellular space] + l-alanine [extracellular space] -> l-alanine [cytosol] + sodium [cytosol] + l-valine [extracellular space]. Y+LAT2 Utilized transport, encoded by Slc7a6 and Slc3a2.

Subsystem: TRANSPORT, EXTRACELLULAR